Glycerophospholipid metabolism in Salmonella enteritidis PT4 (strain P125109)
Subsystem of Path2Models BMID000000140322, a genome-scale metabolic model of Salmonella enteritidis PT4 (strain P125109). It holds 30 reactions and 46 genes.
The model assigns no subsystems; reactions are grouped by the KEGG pathway of their KEGG reaction, so a group may be only a fragment of its pathway. Arrows are two-way because the pipeline did not curate directions.

1. CDP-diacylglycerol:L-serine 3-phosphatidyltransferase (MNXR58187_i), EC 2.7.8.8
   H(+) + CMP + 3-sn-phosphatidyl-L-serine <=> a CDP-diacylglycerol + L-serine  (intracellular)
   Genes: SEN2579 or MetaCyc_GH9O_322_MONOMER

2. CTP:phosphatidate cytidyltransferase (MNXR5890_i), EC 2.7.7.41
   H(+) + diphosphate(3-) + a CDP-diacylglycerol <=> H(+) + a 1,2-diacylglycerol-3-phosphate + CTP(3-)  (intracellular)
   Genes: SEN0229 or MetaCyc_GH9O_284_MONOMER

3. acyl-CoA:1-acyl-sn-glycerol-3-phosphate 2-O-acyltransferase (MNXR7806_i), EC 2.3.1.51
   a 1,2-diacylglycerol-3-phosphate + CoA <=> 1-acyl-sn-glycerol 3-phosphate + acyl-CoA  (intracellular)
   Genes: SEN3016 or MetaCyc_GH9O_3953_MONOMER

4. acyl-CoA:sn-glycerol-3-phosphate 1-O-acyltransferase (MNXR6027_i), EC 2.3.1.15
   CoA + 1-acyl-sn-glycerol 3-phosphate <=> acyl-CoA + sn-glycerol 3-phosphate(2-)  (intracellular)
   Genes: SEN1857 or SEN3049 or SEN4004 or MetaCyc_GH9O_3992_MONOMER or MetaCyc_GH9O_5207_MONOMER

5. sn-Glycero-3-phosphoethanolamine glycerophosphohydrolase (MNXR2803_i), EC 3.1.4.2, 3.1.4.46
   H2O + sn-glycero-3-phosphoethanolamine zwitterion <=> H(+) + ethanolamine + sn-glycerol 3-phosphate(2-)  (intracellular)
   Genes: SEN2264 or SEN3376

6. ethanolamine ammonia-lyase (acetaldehyde-forming) (MNXR1921_i), EC 4.3.1.7
   NH4(+) + acetaldehyde <=> ethanolamine  (intracellular)
   Genes: SEN2437 or SEN2438 or SEN2439 or MetaCyc_GH9O_494_MONOMER

7. L-1-phosphatidylethanolamine:L-serine phosphatidyltransferase (MNXR57369_i), EC 2.7.8.29
   ethanolamine + 3-sn-phosphatidyl-L-serine <=> sn-glycero-3-phosphoethanolamine zwitterion + L-serine  (intracellular)
   Genes: SEN4118

8. Phosphatidylethanolamine 2-acylhydrolase (MNXR56216_i), EC 3.1.1.4
   H2O + sn-glycero-3-phosphoethanolamine zwitterion <=> H(+) + fatty acid anion + 1-acyl-sn-glycero-3-phosphoethanolamine  (intracellular)
   Genes: SEN3752 or MetaCyc_GH9O_4900_MONOMER

9. Phosphatidylcholine 1-acylhydrolase (MNXR56256_i), EC 3.1.1.32
   H(+) + 2-acylglycerophosphocholine + fatty acid anion <=> H(+) + a 1,2-diacyl-sn-glycero-3-phosphocholine + H2O  (intracellular)
   Genes: SEN3752

10. Phosphatidylcholine 2-acylhydrolase (MNXR59236_i), EC 3.1.1.4
   H(+) + fatty acid anion + 1-acylglycerophosphocholine <=> H(+) + a 1,2-diacyl-sn-glycero-3-phosphocholine + H2O  (intracellular)
   Genes: SEN3752 or MetaCyc_GH9O_4900_MONOMER

11. Phosphatidylserine 1-acylhydrolase (MNXR59587_i), EC 3.1.1.32
   H2O + 3-sn-phosphatidyl-L-serine <=> 2-acyl-sn-glycero-3-phosphoserine + fatty acid anion  (intracellular)
   Genes: SEN3752

12. Phosphatidylethanolamine 1-acylhydrolase (MNXR56235_i), EC 3.1.1.32
   H2O + sn-glycero-3-phosphoethanolamine zwitterion <=> H(+) + fatty acid anion + 2-acyl-sn-glycero-3-phosphoethanolamine  (intracellular)
   Genes: SEN3752

13. 1-Acyl-sn-glycero-3-phosphoethanolamine aldehydohydrolase (MNXR56242_i), EC 3.1.1.5
   H2O + 1-acyl-sn-glycero-3-phosphoethanolamine <=> H(+) + sn-glycero-3-phosphoethanolamine zwitterion + fatty acid anion  (intracellular)
   Genes: SEN3756

14. L-2-Lysophosphatidylethanolamine aldehydohydrolase (MNXR5602_i), EC 3.1.1.5
   H2O + 2-acyl-sn-glycero-3-phosphoethanolamine <=> sn-glycero-3-phosphoethanolamine zwitterion + fatty acid anion  (intracellular)
   Genes: SEN3756

15. R02744 (MNXR56382_i), EC 3.1.1.5
   H2O + 2-acylglycerophosphocholine <=> H(+) + L-alpha-glycerophosphocholine + fatty acid anion  (intracellular)
   Genes: SEN3756 or MetaCyc_GH9O_4904_MONOMER

16. 1-Acyl-sn-glycero-3-phosphocholine acylhydrolase (MNXR54747_i), EC 3.1.1.4, 3.1.1.5
   H2O + 1-acylglycerophosphocholine <=> L-alpha-glycerophosphocholine + fatty acid anion  (intracellular)
   Genes: SEN3756

17. sn-Glycero-3-phosphocholine glycerophosphohydrolase (MNXR2802_i), EC 3.1.4.2, 3.1.4.46
   H2O + L-alpha-glycerophosphocholine <=> H(+) + sn-glycerol 3-phosphate(2-) + choline  (intracellular)
   Genes: SEN2264 or SEN3376

18. sn-Glycerol-3-phosphate:NAD+ 2-oxidoreductase (MNXR2438_i), EC 1.1.1.261, 1.1.1.8, 1.1.1.94
   H(+) + NADH(2-) + glycerone phosphate <=> sn-glycerol 3-phosphate(2-) + NAD(+)  (intracellular)
   Genes: SEN3522

19. sn-Glycerol-3-phosphate:NADP+ 2-oxidoreductase (MNXR2439_i), EC 1.1.1.261, 1.1.1.94
   H(+) + NADPH + glycerone phosphate <=> NADP(+) + sn-glycerol 3-phosphate(2-)  (intracellular)
   Genes: SEN3522 or MetaCyc_GH9O_4370_MONOMER or MetaCyc_GH9O_4586_MONOMER

20. sn-Glycerol-3-phosphate:(acceptor) 2-oxidoreductase (MNXR55514_i), EC 1.1.5.3, 1.1.99.5
   H(+) + sn-glycerol 3-phosphate(2-) + FAD <=> H(+) + FADH2 + glycerone phosphate  (intracellular)
   Genes: SEN2266 or SEN2267 or SEN2268 or SEN3351

21. Phosphatidylglycerophosphate phosphohydrolase (MNXR56093_i), EC 3.1.3.27
   H2O + 3-(3-sn-phosphatidyl)-sn-glycerol 1-phosphate <=> sn-glycerol 3-phosphate(2-) + phosphate  (intracellular)
   Genes: SEN0402 or SEN1323 or MetaCyc_GH9O_1538_MONOMER or MetaCyc_GH9O_3156_MONOMER

22. CDP-diacylglycerol:sn-glycerol-3-phosphate 3-phosphatidyltransferase (MNXR1099_i), EC 2.7.8.5
   H(+) + CMP + 3-(3-sn-phosphatidyl)-sn-glycerol 1-phosphate <=> a CDP-diacylglycerol + sn-glycerol 3-phosphate(2-)  (intracellular)
   Genes: SEN1061 or MetaCyc_GH9O_1209_MONOMER

23. CDP-diacylglycerol phosphatidylhydrolase (MNXR6664_i), EC 3.6.1.26
   H2O + a CDP-diacylglycerol <=> 2 H(+) + a 1,2-diacylglycerol-3-phosphate + CMP  (intracellular)
   Genes: SEN3854 or MetaCyc_GH9O_5027_MONOMER

24. ATP:1,2-diacylglycerol 3-phosphotransferase (MNXR1417_i), EC 2.7.1.107
   H(+) + a 1,2-diacylglycerol-3-phosphate + ADP <=> ATP + 1,2-diacyl-sn-glycerol  (intracellular)
   Genes: SEN4005 or MetaCyc_GH9O_5208_MONOMER

25. 1,2-diacyl-sn-glycerol 3-phosphate phosphohydrolase (MNXR4097_i), EC 3.1.3.4, 3.1.3.81
   1,2-diacyl-sn-glycerol + phosphate <=> a 1,2-diacylglycerol-3-phosphate + H2O  (intracellular)
   Genes: SEN4005

26. CTP:1,2-diacyl-sn-glycerol 3-phosphotransferase (MNXR61271_i), EC 2.7.1.174
   H(+) + a 1,2-diacylglycerol-3-phosphate + CDP <=> 1,2-diacyl-sn-glycerol + CTP(3-)  (intracellular)
   Genes: SEN4005

27. CDP-diacylglycerol:phosphatidylglycerol 3-phosphatidyltransferase (MNXR59314_i), EC 2.7.8.-, 2.7.8.5
   H(+) + CMP + a cardiolipin <=> a CDP-diacylglycerol + sn-glycerol 3-phosphate(2-)  (intracellular)
   Genes: SEN0758 or SEN1295 or MetaCyc_GH9O_1502_MONOMER

28. R07390 (MNXR56282_i), EC 2.7.8.-
   alditol + a cardiolipin <=> 2 sn-glycerol 3-phosphate(2-)  (intracellular)
   Genes: SEN0758 or SEN1295 or MetaCyc_GH9O_1502_MONOMER or MetaCyc_GH9O_2701_MONOMER

29. Phsophatidyl-L-serine carboxy-lyase (MNXR56304_i), EC 4.1.1.65
   H(+) + 3-sn-phosphatidyl-L-serine <=> CO(2) + sn-glycero-3-phosphoethanolamine zwitterion  (intracellular)
   Genes: SEN4118 or MetaCyc_GH9O_5470_MONOMER

30. 2-Acyl-sn-glycero-3-phosphoethanolamine O-acyltransferase (MNXR59726_i), EC 2.3.1.40
   2-acyl-sn-glycero-3-phosphoethanolamine + acyl-[acyl-carrier protein] <=> sn-glycero-3-phosphoethanolamine zwitterion + holo-[acyl-carrier protein]  (intracellular)
   Genes: SEN2853 or MetaCyc_GH9O_3736_MONOMER

Genes: SEN2579, MetaCyc_GH9O_322_MONOMER, SEN3016, MetaCyc_GH9O_3953_MONOMER, SEN1857, SEN3049, SEN4004, MetaCyc_GH9O_3992_MONOMER, MetaCyc_GH9O_5207_MONOMER, SEN4005, MetaCyc_GH9O_5208_MONOMER, SEN3752, MetaCyc_GH9O_4900_MONOMER, SEN2264, SEN3376, SEN3522, MetaCyc_GH9O_4370_MONOMER, MetaCyc_GH9O_4586_MONOMER, SEN2266, SEN2267, SEN2268, SEN3351, SEN2437, SEN2438, SEN2439, MetaCyc_GH9O_494_MONOMER, SEN0402, SEN1323, MetaCyc_GH9O_1538_MONOMER, MetaCyc_GH9O_3156_MONOMER, SEN3756, SEN0229, MetaCyc_GH9O_284_MONOMER, MetaCyc_GH9O_4904_MONOMER, SEN4118, MetaCyc_GH9O_5470_MONOMER, SEN2853, MetaCyc_GH9O_3736_MONOMER, SEN3854, MetaCyc_GH9O_5027_MONOMER, SEN1061, MetaCyc_GH9O_1209_MONOMER, SEN0758, SEN1295, MetaCyc_GH9O_1502_MONOMER, MetaCyc_GH9O_2701_MONOMER